GCA_003086385 (mjrimon/Sulfolobus-panGEM): Alanine, aspartate and glutamate metabolism
Organism: an organism or community that the file does not name
5 reactions.
The model file names no subsystems; reactions are grouped by the subsystem or pathway that their identifiers have in BiGG, VMH, KEGG or MetaCyc, so a group may be only a fragment of its pathway.

1. L-Citrulline:L-aspartate ligase (AMP-forming), EC 6.3.4.5
   ATP + L-Aspartate + Citrulline => 2 H+ + PPi + AMP + L-Argininosuccinate  (cytosol)
   MetaNetX MNXR95949

2. 2-(Nomega-L-arginino)succinate arginine-lyase (fumarate-forming), EC 4.3.2.1
   L-Argininosuccinate <=> L-Arginine + Fumarate  (cytosol)
   MetaNetX MNXR95948

3. L-glutamate:NAD+ oxidoreductase (transaminating), EC 1.4.1.14
   NAD + 2 L-Glutamate <=> H+ + NADH + L-Glutamine + 2-Oxoglutarate  (cytosol)
   KEGG R00093; MetaNetX MNXR100289

4. L-Alanine:2-oxoglutarate aminotransferase, EC 2.6.1.2
   L-Alanine + 2-Oxoglutarate <=> Pyruvate + L-Glutamate  (cytosol)
   KEGG R00258; MetaNetX MNXR95698

5. L-Aspartate:2-oxoglutarate aminotransferase, EC 2.6.1.1
   L-Aspartate + 2-Oxoglutarate <=> L-Glutamate + Oxaloacetate  (cytosol)
   KEGG R00355; MetaNetX MNXR96079